Oxidative Phosphorylation in Escherichia coli str. K-12 substr. MG1655
Subsystem of m9-EX_glc__D_e:10.0-EX_o2_e:0.0Context_Model (extrevaro/e-merlin), a genome-scale metabolic model of Escherichia coli str. K-12 substr. MG1655. It holds 27 reactions and 57 genes.
The model file names no subsystems; reactions are grouped by the subsystem or pathway that their identifiers have in BiGG, VMH, KEGG or MetaCyc, so a group may be only a fragment of its pathway.

reaction | equation | compartment | EC | gene rule | PMID
ATP synthase (four protons for one ATP) (periplasm) | ADP C10H12N5O10P2 [cytosol] + Phosphate [cytosol] + 4 H+ [periplasm] <=> ATP C10H12N5O13P3 [cytosol] + 3 H+ [cytosol] + H2O [cytosol] | several | 3.6.3.14 | (atpC [b3731] and atpD [b3732] and atpG [b3733] and atpA [b3734] and atpH [b3735] and atpF [b3736] and atpE [b3737] and atpB [b3738]) or (atpC [b3731] and atpD [b3732] and atpG [b3733] and atpA [b3734] and atpH [b3735] and atpF [b3736] and atpE [b3737] and atpB [b3738] and atpI [b3739]) | -
Carnitine-CoA Ligase | ATP C10H12N5O13P3 + CoA + L-Carnitine => ADP C10H12N5O10P2 + L-Carnitinyl-CoA + Phosphate | cytosol | - | caiC [b0037] | -
D-Carnitine-CoA Ligase | D-Carnitine + ATP C10H12N5O13P3 + CoA => ADP C10H12N5O10P2 + D-carnitinyl-CoA + Phosphate | cytosol | - | caiC [b0037] | -
Cytochrome oxidase bd (ubiquinol-8: 2 protons) (periplasm) | 2 H+ [cytosol] + 0.5 O2 [cytosol] + Ubiquinol-8 [cytosol] => H2O [cytosol] + Ubiquinone-8 [cytosol] + 2 H+ [periplasm] | several | - | (cydA [b0733] and cydB [b0734]) or (appC [b0978] and appB [b0979]) | -
Crotonobetaine-CoA Ligase | Crotonobetaine + ATP C10H12N5O13P3 + CoA => ADP C10H12N5O10P2 + Crotonobetainyl-CoA + Phosphate | cytosol | - | caiC [b0037] | -
Formate dehydrogenase (quinone-8) (periplasm) | 2 H+ [cytosol] + Ubiquinone-8 [cytosol] + Formate [periplasm] => Ubiquinol-8 [cytosol] + CO2 [periplasm] + H+ [periplasm] | several | - | (fdnG [b1474] and fdnH [b1475] and fdnI [b1476]) or (fdoI [b3892] and fdoH [b3893] and fdoG [b3894]) | -
Hydrogenase (ubiquinone-8: 2 protons) (periplasm) | 2 H+ [cytosol] + Hydrogen [cytosol] + Ubiquinone-8 [cytosol] => Ubiquinol-8 [cytosol] + 2 H+ [periplasm] | several | - | (hyaA [b0972] and hyaB [b0973] and hyaC [b0974]) or (hybC [b2994] and hybB [b2995] and hybA [b2996] and hybO [b2997]) or (hycG [b2719] and hycF [b2720] and hycE [b2721] and hycD [b2722] and hycC [b2723] and hycB [b2724]) | -
L-Lactate dehydrogenase (ubiquinone) | L-Lactate + Ubiquinone-8 => Pyruvate + Ubiquinol-8 | cytosol | 1.1.2.3 | lldD [b3605] or (ykgE [b0306] and ykgF [b0307] and ykgG [b0308]) | -
NADPH Quinone Reductase (Ubiquinone-8) | H+ + NADPH + Ubiquinone-8 => NADP+ + Ubiquinol-8 | cytosol | - | mdaB [b3028] | -
Nitrate reductase (Ubiquinol-8) (periplasm) | 2 H+ [cytosol] + Nitrate [cytosol] + Ubiquinol-8 [cytosol] => H2O [cytosol] + Nitrite [cytosol] + Ubiquinone-8 [cytosol] + 2 H+ [periplasm] | several | - | (narG [b1224] and narH [b1225] and narJ [b1226] and narI [b1227]) or (narV [b1465] and narW [b1466] and narY [b1467] and narZ [b1468]) | -
Nitrite Reductase (NADH) | 5 H+ + 3 NADH + Nitrite => 2 H2O + 3 NAD+ + Ammonium | cytosol | 1.7.1.15, 1.7.1.4 | nirB [b3365] and nirD [b3366] | -
Polyphosphate kinase | ATP C10H12N5O13P3 + Diphosphate <=> ADP C10H12N5O10P2 + Inorganic triphosphate | cytosol | - | ppk [b2501] | -
Polyphosphate kinase | ATP C10H12N5O13P3 + Phosphate <=> ADP C10H12N5O10P2 + Diphosphate | cytosol | - | ppk [b2501] | -
Quinol monooxygenase (Ubiquinol-8) | 2 O2 + Ubiquinol-8 => 2 H+ + 2 Superoxide anion + Ubiquinone-8 | cytosol | - | ygiN [b3029] | -
Cytochrome oxidase bd (menaquinol-8: 2 protons) (periplasm) | 2 H+ [cytosol] + Menaquinol 8 [cytosol] + 0.5 O2 [cytosol] => H2O [cytosol] + Menaquinone 8 [cytosol] + 2 H+ [periplasm] | several | - | appC [b0978] and appB [b0979] | -
Formate Dehydrogenase (menaquinone-8) (periplasm) | 2 H+ [cytosol] + Menaquinone 8 [cytosol] + Formate [periplasm] => Menaquinol 8 [cytosol] + CO2 [periplasm] + H+ [periplasm] | several | - | (fdnG [b1474] and fdnH [b1475] and fdnI [b1476]) or (fdoI [b3892] and fdoH [b3893] and fdoG [b3894]) | -
Dimethyl sulfoxide reductase (Menaquinol 8) | Dimethyl sulfoxide + Menaquinol 8 => Dimethyl sulfide + H2O + Menaquinone 8 | cytosol | - | (dmsA [b0894] and dmsB [b0895] and dmsC [b0896]) or (ynfE [b1587] and ynfF [b1588] and ynfG [b1589] and ynfH [b1590]) | -
Hydrogenase (menaquinone8: 2 protons) (periplasm) | 2 H+ [cytosol] + Hydrogen [cytosol] + Menaquinone 8 [cytosol] => Menaquinol 8 [cytosol] + 2 H+ [periplasm] | several | - | (hyaA [b0972] and hyaB [b0973] and hyaC [b0974]) or (hybC [b2994] and hybB [b2995] and hybA [b2996] and hybO [b2997]) | -
Nitrate reductase (Menaquinol-8) (periplasm) | 2 H+ [cytosol] + Menaquinol 8 [cytosol] + Nitrate [cytosol] => H2O [cytosol] + Menaquinone 8 [cytosol] + Nitrite [cytosol] + 2 H+ [periplasm] | several | - | (narG [b1224] and narH [b1225] and narJ [b1226] and narI [b1227]) or (narV [b1465] and narW [b1466] and narY [b1467] and narZ [b1468]) | -
L-Lactate dehydrogenase (menaquinone) | Menaquinone 8 + L-Lactate => Menaquinol 8 + Pyruvate | cytosol | 1.1.2.3 | lldD [b3605] or (ykgE [b0306] and ykgF [b0307] and ykgG [b0308]) | -
Quinol monooxygenase (menaquinol 8) | Menaquinol 8 + 2 O2 => 2 H+ + Menaquinone 8 + 2 Superoxide anion | cytosol | - | ygiN [b3029] | -
NADPH Quinone Reductase (Menaquinone-8) | H+ + Menaquinone 8 + NADPH => Menaquinol 8 + NADP+ | cytosol | - | mdaB [b3028] | -
Trimethylamine N-oxide reductase (menaquinol 8) | H+ + Menaquinol 8 + Trimethylamine N-oxide => H2O + Menaquinone 8 + Trimethylamine | cytosol | - | (dmsA [b0894] and dmsB [b0895] and dmsC [b0896]) or (ynfE [b1587] and ynfF [b1588] and ynfG [b1589] and ynfH [b1590]) | -
Dimethyl sulfoxide reductase (Demethylmenaquinol 8) | 2-Demethylmenaquinol 8 + Dimethyl sulfoxide => 2-Demethylmenaquinone 8 + Dimethyl sulfide + H2O | cytosol | - | dmsA [b0894] and dmsB [b0895] and dmsC [b0896] | -
Hydrogenase (Demethylmenaquinone-8: 2 protons) (periplasm) | 2-Demethylmenaquinone 8 [cytosol] + 2 H+ [cytosol] + Hydrogen [cytosol] => 2-Demethylmenaquinol 8 [cytosol] + 2 H+ [periplasm] | several | 1.18.99.1 | (hyaA [b0972] and hyaB [b0973] and hyaC [b0974]) or (hybC [b2994] and hybB [b2995] and hybA [b2996] and hybO [b2997]) | -
Trimethylamine N-oxide reductase (demethylmenaquinol 8) | 2-Demethylmenaquinol 8 + H+ + Trimethylamine N-oxide => 2-Demethylmenaquinone 8 + H2O + Trimethylamine | cytosol | - | dmsA [b0894] and dmsB [b0895] and dmsC [b0896] | -
NADPH Quinone Reductase (2-Demethylmenaquinone-8) | 2-Demethylmenaquinone 8 + H+ + NADPH => 2-Demethylmenaquinol 8 + NADP+ | cytosol | - | mdaB [b3028] | -